Model Exported from COBRA Toolbox (emilpaulitz/PCM): MetaCyc:3-dehydroquinate biosynthesis I
Organism: an organism or community that the file does not name
7 reactions and 4 genes.

- H2O, water + Phosphoenolpyruvate + Erythrose 4-phosphate + 0.111225 prot_G00380 -> Orthophosphate + 3-Deoxy-D-arabino-heptulosonate-7-phosphate in the chloroplast. Phosphoenolpyruvate:D-erythrose-4-phosphate C-(1-carboxyvinyl)transferase (phosphate hydrolysing, 2-carboxy-2-oxoethyl-forming) (EC 2.5.1.54), encoded by ATTul_0_1G30830.
- Orthophosphate + 3-Deoxy-D-arabino-heptulosonate-7-phosphate + 0.111225 prot_G00380 -> H2O, water + Phosphoenolpyruvate + Erythrose 4-phosphate in the chloroplast. Phosphoenolpyruvate:D-erythrose-4-phosphate C-(1-carboxyvinyl)transferase (phosphate hydrolysing, 2-carboxy-2-oxoethyl-forming) (reversible) (EC 2.5.1.54), encoded by ATTul_0_1G30830.
- H2O, water + Phosphoenolpyruvate + Erythrose 4-phosphate + 0.106965 prot_G01170 -> Orthophosphate + 3-Deoxy-D-arabino-heptulosonate-7-phosphate in the chloroplast. Phosphoenolpyruvate:D-erythrose-4-phosphate C-(1-carboxyvinyl)transferase (phosphate hydrolysing, 2-carboxy-2-oxoethyl-forming) (EC 2.5.1.54), encoded by ATTul_0_4G41030.
- Orthophosphate + 3-Deoxy-D-arabino-heptulosonate-7-phosphate + 0.106965 prot_G01170 -> H2O, water + Phosphoenolpyruvate + Erythrose 4-phosphate in the chloroplast. Phosphoenolpyruvate:D-erythrose-4-phosphate C-(1-carboxyvinyl)transferase (phosphate hydrolysing, 2-carboxy-2-oxoethyl-forming) (reversible) (EC 2.5.1.54), encoded by ATTul_0_4G41030.
- H2O, water + Phosphoenolpyruvate + Erythrose 4-phosphate + 0.110253 prot_G01158 -> Orthophosphate + 3-Deoxy-D-arabino-heptulosonate-7-phosphate in the chloroplast. Phosphoenolpyruvate:D-erythrose-4-phosphate C-(1-carboxyvinyl)transferase (phosphate hydrolysing, 2-carboxy-2-oxoethyl-forming) (EC 2.5.1.54), encoded by ATTul_0_4G47480.
- Orthophosphate + 3-Deoxy-D-arabino-heptulosonate-7-phosphate + 0.110253 prot_G01158 -> H2O, water + Phosphoenolpyruvate + Erythrose 4-phosphate in the chloroplast. Phosphoenolpyruvate:D-erythrose-4-phosphate C-(1-carboxyvinyl)transferase (phosphate hydrolysing, 2-carboxy-2-oxoethyl-forming) (reversible) (EC 2.5.1.54), encoded by ATTul_0_4G47480.
- 3-Deoxy-D-arabino-heptulosonate-7-phosphate + 0.000445233 prot_G01225 -> Orthophosphate + 3-Dehydroquinate in the chloroplast. 2-Dehydro-3-deoxy-D-arabino-heptonate 7-phosphate phosphate-lyase (cyclyzing) (EC 4.2.3.4), encoded by ATTul_0_5G64400.